One subsystem of dec_sp_cf (Porthmeus/MeMoMe), a genome-scale metabolic model of an organism or community that the file does not name: 3 reactions.

- trdrd + O-Acetyl-L-homoserine + H2S2O3 => Acetate + trdox + Sulfite + Homocysteine + 2 H+ in the cytosol. O-Acetyl-L-homoserine acetate-lyase (adding methanethiol), no gene assigned.
- O-Acetyl-L-homoserine + L-Cysteine <=> Acetate + H+ + Cystathionine in the cytosol. O-Acetyl-L-homoserine succinate-lyase (adding cysteine) (EC 2.5.1.48), no gene assigned.
- H2S + O-Acetyl-L-homoserine => Acetate + H+ + Homocysteine in the cytosol. O-Acetyl-L-homoserine acetate-lyase (adding methanethiol) (EC 2.5.1.49, 4.2.99.10), no gene assigned.

Subsystem: (22.1.2) L-cysteine